A KEGG organism pathway
Organism: Alteromonas mediterranea U7 (Prokaryotes > Bacteria > other Gammaproteobacteria > Alteromonas)
Derived from the reference map by orthology, which does not show that the pathway is active here.

Genes
  I876_16805: DNA polymerase [K02342; EC 2.7.7.7]
  I876_08135: DNA polymerase III subunit epsilon [K02342; EC 2.7.7.7]
  I876_18735: DNA polymerase III subunit epsilon [K02342; EC 2.7.7.7]
  I876_04875: DNA polymerase III subunit alpha [K02337; EC 2.7.7.7]
  I876_12780: DNA polymerase III subunits gamma and tau [K02343; EC 2.7.7.7]
  I876_08310: DNA polymerase III subunit delta [K02341; EC 2.7.7.7]
  I876_08950: DNA polymerase III subunit delta [K02340; EC 2.7.7.7]
  I876_15565: DNA polymerase III subunit chi [K02339; EC 2.7.7.7]
  I876_00015: DNA polymerase III subunit beta [K02338; EC 2.7.7.7]
  I876_18175: replicative DNA helicase [K02314; EC 5.6.2.3]
  I876_03565: DNA primase [K02316; EC 2.7.7.101]
  I876_01030: single-strand binding protein [K03111]
  rnhA (I876_08130): ribonuclease H [K03469; EC 3.1.26.4]
  I876_04870: ribonuclease HII [K03470; EC 3.1.26.4]
  I876_00075: DNA polymerase I [K02335; EC 2.7.7.7]
  I876_09400: NAD-dependent DNA ligase [K01972; EC 6.5.1.2]

This pathway is DNA replication - Alteromonas mediterranea U7.
KEGG pathway amae03030
Class: Genetic Information Processing > Replication and repair

A complex network of interacting proteins and enzymes is required for DNA replication. Generally, DNA replication follows a multistep enzymatic pathway. At the DNA replication fork, a DNA helicase (DnaB or MCM complex) precedes the DNA synthetic machinery and unwinds the duplex parental DNA in cooperation with the SSB or RPA. On the leading strand, replication occurs continuously in a 5 to 3 direction, whereas on the lagging strand, DNA replication occurs discontinuously by synthesis and joining of short Okazaki fragments. In prokaryotes, the leading strand replication apparatus consists of a DNA polymerase (pol III core), a sliding clamp (beta), and a clamp loader (gamma delta complex). The DNA primase (DnaG) is needed to form RNA primers. Normally, during replication of the lagging-strand DNA template, an RNA primer is removed either by an RNase H or by the 5 to 3 exonuclease activity of DNA pol I, and the DNA ligase joins the Okazaki fragments. In eukaryotes, three DNA polymerases (alpha, delta, and epsilon) have been identified. DNA primase forms a permanent complex with DNA polymerase alpha. PCNA and RFC function as a clamp and a clamp loader. FEN 1 and RNase H1 remove the RNA from the Okazaki fragments and DNA ligase I joins the DNA.
